(S)-reticuline biosynthesis I in Ectocarpus
Subsystem of phaeogem Ectocarpus sp6 SP, a genome-scale metabolic model of Ectocarpus. It holds 4 reactions and 11 genes.

1. (S)-coclaurine-N-methyltransferase
   S-adenosyl-L-methionine + (S)-coclaurine => H+ + (S)-N-methylcoclaurine + S-adenosyl-L-homocysteine  (cytosol)
   Genes: Ecto_sp6_S_contig20_6165_1

2. 3-Hydroxy-L-tyrosine carboxy-lyase
   H+ + L-dopa => dopamine + CO2  (cytosol)
   Genes: (Ecto_sp6_S_contig31_9474_1) or (Ecto_sp6_S_contig39_11131_1) or (Ecto_sp6_S_contig4_11578_1) or (Ecto_sp6_S_contig107_1097_1)

3. L-Tyrosine:2-oxoglutarate aminotransferase
   L-tyrosine + 2-oxoglutarate <=> 3-(4-hydroxyphenyl)pyruvate + L-glutamate  (cytosol)
   Genes: (Ecto_sp6_S_contig5_13217_1) or (Ecto_sp6_S_contig57_14301_1) or (Ecto_sp6_S_contig12_2023_1) or (Ecto_sp6_S_contig94_18549_1) or (Ecto_sp6_S_contig38_10906_1) or (Ecto_sp6_S_contig16_4473_1)

4. L-Tyrosine carboxy-lyase
   L-tyrosine + H+ => tyramine + CO2  (cytosol)
   Genes: (Ecto_sp6_S_contig39_11131_1) or (Ecto_sp6_S_contig107_1097_1) or (Ecto_sp6_S_contig31_9474_1) or (Ecto_sp6_S_contig4_11578_1)

Genes: Ecto_sp6_S_contig20_6165_1, Ecto_sp6_S_contig31_9474_1, Ecto_sp6_S_contig39_11131_1, Ecto_sp6_S_contig4_11578_1, Ecto_sp6_S_contig107_1097_1, Ecto_sp6_S_contig5_13217_1, Ecto_sp6_S_contig57_14301_1, Ecto_sp6_S_contig12_2023_1, Ecto_sp6_S_contig94_18549_1, Ecto_sp6_S_contig38_10906_1, Ecto_sp6_S_contig16_4473_1